# Nitrogen metabolism - Virgibacillus sp. SK37
KEGG pathway vir00910
Organism: Virgibacillus sp. SK37 (Prokaryotes > Bacteria > Bacilli > Virgibacillus)
The steps and any description are KEGG's general ones. This genome's genes are matched to them by orthology.
Class: Metabolism > Energy metabolism

Denitrification, nitrate => nitrogen (module M00529, partly present):
(1) Nitrate <=> Nitrite. Nitrite + Acceptor + H2O <=> Nitrate + Reduced acceptor (R00798, EC 1.7.99.-). Catalysed by nitrate reductase / nitrite oxidoreductase, alpha subunit: X953_11240; nitrate reductase / nitrite oxidoreductase, beta subunit: X953_11245; assimilatory nitrate reductase catalytic subunit: X953_02010; nitrate reductase gamma subunit: X953_11255.
(2) Nitrite => Nitric oxide. Nitric oxide + H2O + Ferricytochrome c <=> Nitrite + Ferrocytochrome c + H+ (R00783, EC 1.7.2.1). Catalysed by nitrite reductase (NO-forming): X953_14020. Alternatively: Nitric oxide + H2O + Oxidized azurin <=> Nitrite + Reduced azurin + H+ (R00785, EC 1.7.2.1). Catalysed by nitrite reductase (NO-forming): X953_14020.
(3) Nitric oxide => Nitrous oxide. Reaction R00294. No gene is listed for this step.
(4) Nitrous oxide => Nitrogen. Reaction R02804. No gene is listed for this step.

Further reactions:
  Nitrate => Nitrite. Nitrate + Hydroquinone <=> Nitrite + Quinone + H2O (R09497, EC 1.7.5.1). Catalysed by nitrate reductase / nitrite oxidoreductase, alpha subunit: X953_11240; nitrate reductase / nitrite oxidoreductase, beta subunit: X953_11245; nitrate reductase gamma subunit: X953_11255.
  Ammonia => L-Glutamine. ATP + L-Glutamate + Ammonia <=> ADP + Orthophosphate + L-Glutamine (R00253, EC 6.3.1.2). Catalysed by glutamine synthetase: X953_16080, X953_11465.
  L-Glutamate <=> Ammonia. L-Glutamate + NAD+ + H2O <=> 2-Oxoglutarate + Ammonia + NADH + H+ (R00243, EC 1.4.1.2, 1.4.1.3). Catalysed by glutamate dehydrogenase: X953_10740; glutamate dehydrogenase (NAD(P)+): X953_12940.
  L-Glutamate <=> Ammonia. L-Glutamate + NADP+ + H2O <=> 2-Oxoglutarate + Ammonia + NADPH + H+ (R00248, EC 1.4.1.13, 1.4.1.3, 1.4.1.4). Catalysed by glutamate dehydrogenase (NAD(P)+): X953_12940; glutamate dehydrogenase (NADP+): X953_18015; glutamate synthase (NADPH) large chain: X953_16090; glutamate synthase (NADPH) small chain: X953_16085.
  L-Glutamine => L-Glutamate. 2 L-Glutamate + NADP+ <=> L-Glutamine + 2-Oxoglutarate + NADPH + H+ (R00114, EC 1.4.1.13). Catalysed by glutamate synthase (NADPH) large chain: X953_16090; glutamate synthase (NADPH) small chain: X953_16085.
  CO2 => HCO3-. HCO3- + H+ <=> CO2 + H2O (R10092, EC 4.2.1.1). Catalysed by carbonic anhydrase: X953_04890.

Other genes on the map:
  X953_02040: nitrite extrusion protein [K02575]
